699036.5 (emmamglass/PATHGENN): Biotin metabolism
Organism: Clostridioides difficile CF5
3 reactions and 4 genes.
The model file names no subsystems; reactions are grouped by the subsystem or pathway that their identifiers have in BiGG, VMH, KEGG or MetaCyc, so a group may be only a fragment of its pathway.
Identifiers like cdf:CD630_35580 are KEGG genes, often of other species, which seem to stand in for this genome's matching genes.

reaction | equation | compartment | EC | gene rule | PMID
rxn00792_c: Biotin:CoA ligase (AMP-forming) | BIOT + ATP => Biotinyl-5-AMP + PPi | cytosol | 6.2.1.11, 6.3.4.10, 6.3.4.11 | cdf:CD630_35580 or hwc:Hqrw_3305 or dga:DEGR_01000 | -
rxn06864_c: Biotinyl-5'-AMP:apo-[carboxylase] ligase (AMP-forming) | Apo-[carboxylase] + Biotinyl-5-AMP <=> AMP + 2 H+ + Holo-[carboxylase] | cytosol | 6.3.4.10, 6.3.4.11, 6.3.4.15 | cdf:CD630_35580 or hwc:Hqrw_3305 or dga:DEGR_01000 | -
rxn27785_c: 7,8-Diaminononanoate:carbon-dioxide cyclo-ligase | 7-8-Diaminononanoate + ATP + CO2 => Dethiobiotin + ADP + Phosphate + 3 H+ | cytosol | 6.3.3.3 | sgl:SG1466 | -